Cofactor and Prosthetic Group Biosynthesis in Escherichia coli str. K-12 substr. MG1655 (part 2 of 2)
Subsystem of Orth2011_E.coli_MetabolicNetwork (yashjonjale/iGEM-IITB), a genome-scale metabolic model of Escherichia coli str. K-12 substr. MG1655. It holds 219 reactions and 179 genes.

reaction | equation | compartment | EC | gene rule | PMID
SHCHD2: sirohydrochlorin dehydrogenase (NAD) | dihydrosirohydrochlorin + NAD+ -> H+ + NADH + sirohydrochlorin | cytoplasm | 1.3.1.76 | cysG [b3368] | -
UPPDC1: uroporphyrinogen decarboxylase (uroporphyrinogen III) | 4 H+ + Uroporphyrinogen III -> 4 CO2 + Coproporphyrinogen III | cytoplasm | 4.1.1.37 | hemE [b3997] | -
CPPPGO: coproporphyrinogen oxidase (O2 required) | Coproporphyrinogen III + 2 H+ + O2 -> 2 CO2 + 2 H2O + Protoporphyrinogen IX | cytoplasm | 1.3.3.3 | hemF [b2436] | -
PPPGO: protoporphyrinogen oxidase (aerobic) | 1.5 O2 + Protoporphyrinogen IX -> 3 H2O + Protoporphyrin | cytoplasm | 1.3.3.4 | hemG [b3850] | -
PPPGO3: protoporphyrinogen oxidase (anaerobic) | 3 Fumarate + Protoporphyrinogen IX -> Protoporphyrin + 3 Succinate | cytoplasm | 1.3.3.4 | hemG [b3850] | -
CPPPGO2: Oxygen Independent coproporphyrinogen-III oxidase | 2 S-Adenosyl-L-methionine + Coproporphyrinogen III -> 2 CO2 + 2 5'-Deoxyadenosine + 2 L-Methionine + Protoporphyrinogen IX | cytoplasm | 1.3.98.3, 1.3.99.22 | hemN [b3867] | -
OHPBAT: O-Phospho-4-hydroxy-L-threonine:2-oxoglutarate aminotransferase | L-Glutamate + 2-Oxo-3-hydroxy-4-phosphobutanoate <-> 2-Oxoglutarate + O-Phospho-4-hydroxy-L-threonine | cytoplasm | 2.6.1.52 | serC [b0907] | -
SEPHCHCS: 2-succinyl-5-enolpyruvyl-6-hydroxy-3-cyclohexene-1-carboxylate synthase | 2-Oxoglutarate + H+ + Isochorismate -> 2-succinyl-5-enolpyruvyl-6-hydroxy-3-cyclohexene-1-carboxylate + CO2 | cytoplasm | 2.2.1.9 | menD [b2264] | -
SHCHCS3: 2-succinyl-6-hydroxy-2,4-cyclohexadiene 1-carboxylate synthase | 2-succinyl-5-enolpyruvyl-6-hydroxy-3-cyclohexene-1-carboxylate -> 2-Succinyl-6-hydroxy-2,4-cyclohexadiene-1-carboxylate + Pyruvate | cytoplasm | 4.2.99.20 | menH [b2263] | -
SUCBZS: O-succinylbenzoate-CoA synthase | 2-Succinyl-6-hydroxy-2,4-cyclohexadiene-1-carboxylate -> H2O + o-Succinylbenzoate | cytoplasm | 4.2.1.113 | menC [b2261] | -
SUCBZL: o-succinylbenzoate-CoA ligase | ATP + CoA + o-Succinylbenzoate -> AMP + Diphosphate + O-Succinylbenzoyl-CoA | cytoplasm | 6.2.1.26 | menE [b2260] | -
DHNCOAS: 1,4-dihydroxy-2-napthoyl-CoA synthase | H+ + O-Succinylbenzoyl-CoA -> 1,4-dihydroxy-2-napthoyl-CoA + H2O | cytoplasm | - | menB [b2262] | -
DHNCOAT: 1,4-dihydroxy-2-napthoyl-CoA thioesterase | 1,4-dihydroxy-2-napthoyl-CoA + H2O -> CoA + 1,4-Dihydroxy-2-naphthoate + H+ | cytoplasm | - | ybgC [b0736] | -
4HTHRS: 4-Hydroxy-L-threonine synthase | H2O + O-Phospho-4-hydroxy-L-threonine -> 4-Hydroxy-L-threonine + Phosphate | cytoplasm | 4.2.3, 4.2.3.1 | thrC [b0004] | -
AMPMS2: 4-amino-2-methyl-5-phosphomethylpyrimidine synthetase | 5-amino-1-(5-phospho-D-ribosyl)imidazole + H2O + NAD+ -> 4-Amino-2-methyl-5-phosphomethylpyrimidine + 2 Formate + 3 H+ + NADH | cytoplasm | - | thiC [b3994] | -
PMPK: phosphomethylpyrimidine kinase | 4-Amino-2-methyl-5-phosphomethylpyrimidine + ATP -> 2-Methyl-4-amino-5-hydroxymethylpyrimidine diphosphate + ADP | cytoplasm | 2.7.4.7 | thiD [b2103] | -
2MAHMP: 2-Methyl-4-amino-5-hydroxymethylpyrimidine diphosphatase | 2-Methyl-4-amino-5-hydroxymethylpyrimidine diphosphate + H2O -> 4-Amino-2-methyl-5-phosphomethylpyrimidine + H+ + Phosphate | cytoplasm | - | cof [b0446] or nudJ [b1134] | -
ASP1DC: aspartate 1-decarboxylase | L-Aspartate + H+ -> beta-Alanine + CO2 | cytoplasm | 4.1.1.11 | panD [b0131] | -
PANTS: pantothenate synthase | beta-Alanine + ATP + (R)-Pantoate -> AMP + H+ + (R)-Pantothenate + Diphosphate | cytoplasm | 6.3.2.1 | panC [b0133] | -
PNTK: pantothenate kinase | ATP + (R)-Pantothenate -> D-4'-Phosphopantothenate + ADP + H+ | cytoplasm | 2.7.1.33 | coaA [b3974] | -
PPNCL2: phosphopantothenate-cysteine ligase | D-4'-Phosphopantothenate + CTP + L-Cysteine -> N-((R)-4-Phosphopantothenoyl)-L-cysteine + CMP + H+ + Diphosphate | cytoplasm | 6.3.2.5 | dfp [b3639] | -
PPCDC: phosphopantothenoylcysteine decarboxylase | N-((R)-4-Phosphopantothenoyl)-L-cysteine + H+ -> CO2 + Pantetheine 4'-phosphate | cytoplasm | 4.1.1.36 | dfp [b3639] | -
PTPATi: pantetheine-phosphate adenylyltransferase | ATP + H+ + Pantetheine 4'-phosphate -> Dephospho-CoA + Diphosphate | cytoplasm | 2.7.7.3 | coaD [b3634] | -
DPCOAK: dephospho-CoA kinase | ATP + Dephospho-CoA -> ADP + CoA + H+ | cytoplasm | 2.7.1.24 | coaE [b0103] | -
TPRDCOAS: triphosphoribosyl-dephospho-CoA synthase | ATP + Dephospho-CoA -> 2'-(5''-triphosphoribosyl)-3'-dephospho-CoA + Adenine | cytoplasm | 2.4.2.52 | citG [b0613] | -
ASPO3: L-aspartate oxidase | L-Aspartate + Ubiquinone-8 -> H+ + Iminoaspartate + Ubiquinol-8 | cytoplasm | - | nadB [b2574] | -
QULNS: quinolinate synthase | Dihydroxyacetone phosphate + Iminoaspartate -> 2 H2O + Phosphate + Quinolinate | cytoplasm | 2.5.1.72 | nadA [b0750] | -
NNDPR: nicotinate-nucleotide diphosphorylase (carboxylating) | 2 H+ + 5-Phospho-alpha-D-ribose 1-diphosphate + Quinolinate -> CO2 + Nicotinate D-ribonucleotide + Diphosphate | cytoplasm | 2.4.2.19 | nadC [b0109] | -
NNDMBRT: Nicotinate-nucleotide dimethylbenzimidazole phosphoribosyltransferase | 5,6-Dimethylbenzimidazole + Nicotinate D-ribonucleotide -> N1-(5-Phospho-alpha-D-ribosyl)-5,6-dimethylbenzimidazole + H+ + Nicotinate | cytoplasm | 2.4.2.21 | cobT [b1991] | -
RZ5PP: alpha-ribazole 5-phosphate phosphatase | N1-(5-Phospho-alpha-D-ribosyl)-5,6-dimethylbenzimidazole + H2O -> Phosphate + N1-(alpha-D-ribosyl)-5,6-dimethylbenzimidazole | cytoplasm | 3.1.3.73 | cobC [b0638] | -
ADOCBLS: Adenosylcobalamin 5'-phosphate synthase | Adenosine-GDP-cobinamide + N1-(alpha-D-ribosyl)-5,6-dimethylbenzimidazole -> Adenosylcobalamin + GMP + H+ | cytoplasm | 2.7.8.26 | cobS [b1992] | -
CBLAT: cob(I)alamin adenosyltransferase | ATP + Cob(I)alamin + H+ <-> Adenosylcobalamin + Inorganic triphosphate | cytoplasm | 2.5.1.17 | btuR [b1270] | -
CBIAT: Cobinamide adenyltransferase | ATP + Cobinamide + H+ <-> Adenosyl cobinamide + Inorganic triphosphate | cytoplasm | 2.5.1.17 | btuR [b1270] | -
ADOCBIK: Adenosyl cobinamide kinase | Adenosyl cobinamide + ATP -> Adenosyl cobinamide phosphate + ADP + H+ | cytoplasm | 2.7.1.156 | cobU [b1993] | -
ACBIPGT: Adenosyl cobinamide phosphate guanyltransferase | Adenosyl cobinamide phosphate + GTP + H+ -> Adenosine-GDP-cobinamide + Diphosphate | cytoplasm | 2.7.7.62 | cobU [b1993] | -
NAMNPP: nicotinic acid mononucleotide pyrophosphorylase | ATP + H2O + Nicotinate + 5-Phospho-alpha-D-ribose 1-diphosphate -> ADP + Nicotinate D-ribonucleotide + Phosphate + Diphosphate | cytoplasm | 2.4.2.11 | pncB [b0931] | -
ASPO4: L-aspartate oxidase | L-Aspartate + Menaquinone 8 -> H+ + Iminoaspartate + Menaquinol 8 | cytoplasm | - | nadB [b2574] | -
ASPO5: L-aspartate oxidase | L-Aspartate + Fumarate -> H+ + Iminoaspartate + Succinate | cytoplasm | 1.5.99 | nadB [b2574] | -
ASPO6: L-aspartate oxidase | L-Aspartate + O2 -> H+ + Hydrogen peroxide + Iminoaspartate | cytoplasm | 1.4.3.16 | nadB [b2574] | -
BSORx: Biotin sulfoxide reductase | d-biotin d-sulfoxide + H+ + NADH -> Biotin + H2O + NAD+ | cytoplasm | - | bisC [b3551] | -
BSORy: Biotin sulfoxide reductase | d-biotin d-sulfoxide + H+ + NADPH -> Biotin + H2O + NADP+ | cytoplasm | 1.-.-.- | bisC [b3551] | -
CHRPL: Chorismate pyruvate lyase | chorismate -> 4-Hydroxybenzoate + Pyruvate | cytoplasm | 4.1.3.40 | ubiC [b4039] | -
CPMPS: cyclic pyranopterin monophosphate synthase | GTP + H2O -> cyclic pyranopterin monophosphate + Diphosphate | cytoplasm | 4.1.99.18 | moaA [b0781] and moaC [b0783] | -
DB4PS: 3,4-Dihydroxy-2-butanone-4-phosphate synthase | D-Ribulose 5-phosphate -> 3,4-dihydroxy-2-butanone 4-phosphate + Formate + H+ | cytoplasm | 4.1.99.12 | ribB [b3041] | -
RBFSa: riboflavin synthase | 4-(1-D-Ribitylamino)-5-aminouracil + 3,4-dihydroxy-2-butanone 4-phosphate -> 6,7-Dimethyl-8-(1-D-ribityl)lumazine + 2 H2O + Phosphate | cytoplasm | 2.5.1.9 | ribC [b1662] | -
RBFSb: riboflavin synthase | 2 6,7-Dimethyl-8-(1-D-ribityl)lumazine -> 4-(1-D-Ribitylamino)-5-aminouracil + Riboflavin | cytoplasm | 2.5.1.9 | ribE [b0415] | -
FLVR: flavin reductase | H+ + NADPH + Riboflavin -> NADP+ + Reduced riboflavin | cytoplasm | 1.5.1.30 | fre [b3844] or (cysI [b2763] and cysJ [b2764]) | -
FLVRx: flavin reductase (NAD) | H+ + NADH + Riboflavin -> NAD+ + Reduced riboflavin | cytoplasm | 1.5.1.30 | fre [b3844] | -
RBFK: riboflavin kinase | ATP + Riboflavin -> ADP + FMN + H+ | cytoplasm | 2.7.1.26 | ribF [b0025] | -
FMNAT: FMN adenylyltransferase | ATP + FMN + H+ -> FAD + Diphosphate | cytoplasm | 2.7.7.2 | ribF [b0025] | -
FMNRx: FMN reductase | FMN + H+ + NADH -> Reduced FMN + NAD+ | cytoplasm | 1.5.1.-, 1.5.1.36, 1.5.1.39 | ssuE [b0937] or fre [b3844] | -
FMNRx2: FMN reductase | FMN + H+ + NADPH -> Reduced FMN + NADP+ | cytoplasm | 1.5.1.-, 1.5.1.38, 1.5.1.39 | fre [b3844] or ssuE [b0937] or (cysI [b2763] and cysJ [b2764]) | -
DHBSH: 2,3-dihydroxybenzoylserine hydrolase | 2,3-dihydroxybenzoylserine + H2O -> 2,3-Dihydroxybenzoate + L-Serine | cytoplasm | - | - | -
DHBD: 2,3-dihydro-2,3-dihydroxybenzoate dehydrogenase | 2,3-Dihydro-2,3-dihydroxybenzoate + NAD+ <-> 2,3-Dihydroxybenzoate + H+ + NADH | cytoplasm | 1.3.1.28 | entA [b0596] | -
DHBS: 2,3-dihydroxybenzoate adenylate synthase | 2,3-Dihydroxybenzoate + ATP + H+ -> (2,3-Dihydroxybenzoyl)adenylate + Diphosphate | cytoplasm | 2.7.7.58 | entE [b0594] | -
ENTCS: enterochelin synthase | 3 (2,3-Dihydroxybenzoyl)adenylate + 3 L-seryl-AMP -> 6 AMP + Enterochelin + 9 H+ | cytoplasm | - | entD [b0583] | -
SERASr: (L-seryl)adenylate synthase | ATP + H+ + L-Serine <-> Diphosphate + L-seryl-AMP | cytoplasm | - | entF [b0586] | -
DXYLK: 1-Deoxy-D-xylulose kinase | ATP + 1-deoxy-D-xylulose -> ADP + 1-deoxy-D-xylulose 5-phosphate + H+ | cytoplasm | 2.7.1 | xylB [b3564] | -
E4PD: Erythrose 4-phosphate dehydrogenase | D-Erythrose 4-phosphate + H2O + NAD+ <-> 4-Phospho-D-erythronate + 2 H+ + NADH | cytoplasm | 1.2.1.72 | epd [b2927] or gapA [b1779] | -
PERD: Erythronate 4-phosphate (4per) dehydrogenase | 4-Phospho-D-erythronate + NAD+ <-> H+ + NADH + 2-Oxo-3-hydroxy-4-phosphobutanoate | cytoplasm | 1.1.1.290 | pdxB [b2320] | -
FADRx: FAD reductase | FAD + H+ + NADH -> FADH2 + NAD+ | cytoplasm | 1.5.1.36, 1.5.1.37, 1.5.1.45 | fre [b3844] | -
FADRx2: FAD reductase | FAD + H+ + NADPH -> FADH2 + NADP+ | cytoplasm | 1.5.1.30, 1.5.1.45 | cysI [b2763] and cysJ [b2764] | -
GDPDPK: GDP diphosphokinase | ATP + GDP -> AMP + H+ + Guanosine 3',5'-bis(diphosphate) | cytoplasm | 2.7.6.5 | relA [b2784] or spoT [b3650] | -
PPGPPDP: guanosine-3',5'-bis(diphosphate) 3'-diphosphatase | H2O + Guanosine 3',5'-bis(diphosphate) -> GDP + Diphosphate | cytoplasm | 3.1.7.2 | spoT [b3650] | -
GTHRDHpp: glutathione hydralase (periplasmic) | Reduced glutathione + H2O -> Cys-Gly + L-Glutamate | periplasm | 3.4.19, 3.4.19.13 | ggt [b3447] | -
GTPCI: GTP cyclohydrolase I | GTP + H2O -> 2-Amino-4-hydroxy-6-(erythro-1,2,3-trihydroxypropyl)dihydropteridine triphosphate + Formate + H+ | cytoplasm | 3.5.4.16 | folE [b2153] | -
CPH4S: 6-carboxy-5,6,7,8-tetrahydropterin synthase | 2-Amino-4-hydroxy-6-(erythro-1,2,3-trihydroxypropyl)dihydropteridine triphosphate + H2O -> Acetaldehyde + 6-carboxy-5,6,7,8-tetrahydropterin + H+ + Inorganic triphosphate | cytoplasm | 4.1.2.50 | queD [b2765] | -
CDGS: 7-deaza-7-carboxyguanine synthase | 6-carboxy-5,6,7,8-tetrahydropterin + H+ -> 7-deaza-7-carboxyguanine + Ammonium | cytoplasm | 4.3.99.3 | - | -
CCGS: 7-cyano-7-carbaguanine synthase | ATP + 7-deaza-7-carboxyguanine + Ammonium -> ADP + H+ + H2O + Phosphate + 7-cyano-7-carbaguanine | cytoplasm | 6.3.4.20 | queC [b0444] | -
CDGR: 7-cyano-7-deazaguanine reductase | 3 H+ + 2 NADPH + 7-cyano-7-carbaguanine -> 2 NADP+ + 7-aminomethyl-7-deazaguanine | cytoplasm | 1.7.1.13 | queF [b2794] | -
DHPTPE: dihydroneopterin triphosphate 2'-epimerase | 2-Amino-4-hydroxy-6-(erythro-1,2,3-trihydroxypropyl)dihydropteridine triphosphate <-> dihydromonapterin-triphosphate | cytoplasm | 5.1.99. | folX [b2303] | -
DNTPPA: Dihydroneopterin triphosphate pyrophosphatase | 2-Amino-4-hydroxy-6-(erythro-1,2,3-trihydroxypropyl)dihydropteridine triphosphate + H2O -> Dihydroneopterin monophosphate + H+ + Diphosphate | cytoplasm | 3.6.1.67 | mutT [b0099] or nudB [b1865] | -
DNMPPA: Dihydroneopterin monophosphate dephosphorylase | Dihydroneopterin monophosphate + H2O -> Dihydroneopterin + Phosphate | cytoplasm | 3.6.1, 3.6.1.- | - | -
DHNPA2r: dihydroneopterin aldolase reversible | Dihydroneopterin <-> 6-hydroxymethyl dihydropterin + Glycolaldehyde | cytoplasm | 4.1.2.25 | folB [b3058] | -
HPPK2: 6-hydroxymethyl-dihydropterin pyrophosphokinase | 6-hydroxymethyl dihydropterin + ATP -> 6-hydroxymethyl-dihydropterin pyrophosphate + AMP + H+ | cytoplasm | 2.7.6.3 | folK [b0142] | -
DHNPTE: Dihydroneopterin epimerase | Dihydroneopterin <-> Dihydromonapterin | cytoplasm | - | folB [b3058] | -
DHMPTR: Dihydromonapterin reductase | Dihydromonapterin + H+ + NADPH -> NADP+ + Tetrahydromonapterin | cytoplasm | - | folM [b1606] | -
GTPCII2: GTP cyclohydrolase II (25drapp) | GTP + 3 H2O -> 2,5-Diamino-6-(ribosylamino)-4-(3H)-pyrimidinone 5'-phosphate + Formate + 2 H+ + Diphosphate | cytoplasm | 3.5.4.25 | ribA [b1277] | -
DHPPDA2: diaminohydroxyphosphoribosylaminopryrimidine deaminase (25drapp) | 2,5-Diamino-6-(ribosylamino)-4-(3H)-pyrimidinone 5'-phosphate + H+ + H2O -> 5-Amino-6-(5'-phosphoribosylamino)uracil + Ammonium | cytoplasm | 3.5.4.26 | ribD [b0414] | -
APRAUR: 5-amino-6-(5-phosphoribosylamino)uracil reductase | 5-Amino-6-(5'-phosphoribosylamino)uracil + H+ + NADPH -> 5-Amino-6-(5'-phosphoribitylamino)uracil + NADP+ | cytoplasm | 1.1.1.193 | ribD [b0414] | -
PMDPHT: pyrimidine phosphatase | 5-Amino-6-(5'-phosphoribitylamino)uracil + H2O -> 4-(1-D-Ribitylamino)-5-aminouracil + Phosphate | cytoplasm | 3.1.3.-, 3.1.3.104 | - | -
GTPDPK: GTP diphosphokinase | ATP + GTP -> AMP + Guanosine 3'-diphosphate 5'-triphosphate + H+ | cytoplasm | 2.7.6.5 | relA [b2784] | -
GDPTPDP: guanosine 3'-diphosphate 5'-triphosphate 3'-diphosphatase | Guanosine 3'-diphosphate 5'-triphosphate + H2O -> GTP + Diphosphate | cytoplasm | 3.1.7.2 | spoT [b3650] | -
GTPDPDP: guanosine-5'-triphosphate,3'-diphosphate diphosphatase | Guanosine 3'-diphosphate 5'-triphosphate + H2O -> H+ + Phosphate + Guanosine 3',5'-bis(diphosphate) | cytoplasm | 3.6.1.40 | gpp [b3779] | -
HETZK: hydroxyethylthiazole kinase | 4-Methyl-5-(2-hydroxyethyl)-thiazole + ATP -> 4-Methyl-5-(2-phosphoethyl)-thiazole + ADP + H+ | cytoplasm | 2.7.1.50 | thiM [b2104] | -
HMPK1: hydroxymethylpyrimidine kinase (ATP) | 4-Amino-5-hydroxymethyl-2-methylpyrimidine + ATP -> 4-Amino-2-methyl-5-phosphomethylpyrimidine + ADP + H+ | cytoplasm | 2.7.1.49 | thiD [b2103] or pdxK [b2418] | -
ICHORS: isochorismate synthase | chorismate <-> Isochorismate | cytoplasm | 5.4.99.6 | menF [b2265] | -
ICHORT: isochorismatase | H2O + Isochorismate -> 2,3-Dihydro-2,3-dihydroxybenzoate + Pyruvate | cytoplasm | 3.3.2.1 | entB [b0595] | -
ICHORSi: Isochorismate Synthase | chorismate -> Isochorismate | cytoplasm | - | entC [b0593] | -
LIPATPT: Lipoate-ATP adenylate transferase | ATP + Lipoate -> lipoyl-AMP + Diphosphate | cytoplasm | 2.7.7.63, 6.3.1.20 | lplA [b4386] | -
LIPAMPL: Lipoyl-adenylate protein ligase | lipoyl-AMP -> AMP + lipoate (protein bound) | cytoplasm | - | lplA [b4386] | -
LIPOCT: Lipoyl(octanoyl) transferase | H+ + Octanoyl-ACP (n-C8:0ACP) -> acyl carrier protein + octanoate (protein bound) | cytoplasm | - | lipB [b0630] | -
MALCOAMT: Malonyl-CoA methyltransferase | S-Adenosyl-L-methionine + Malonyl-CoA -> S-Adenosyl-L-homocysteine + malonyl-CoA methyl ester | cytoplasm | - | bioC [b0777] | -
OGMEACPS: 3-Oxo-glutaryl-[ACP] methyl ester synthase | H+ + Malonyl-[acyl-carrier protein] + malonyl-CoA methyl ester -> CO2 + CoA + 3-Oxo-glutaryl-[acyl-carrier protein] methyl ester | cytoplasm | - | fabH [b1091] | -
OGMEACPR: 3-Oxo-glutaryl-[ACP] methyl ester reductase | H+ + NADPH + 3-Oxo-glutaryl-[acyl-carrier protein] methyl ester -> 3-Hydroxyglutaryl-[acyl-carrier protein] methyl ester + NADP+ | cytoplasm | 1.1.1.100 | fabG [b1093] | -
OGMEACPD: 3-Oxo-glutaryl-[ACP] methyl ester dehydratase | 3-Hydroxyglutaryl-[acyl-carrier protein] methyl ester -> Enoylglutaryl-[acyl-carrier protein] methyl ester + H2O | cytoplasm | 4.2.1.59 | fabZ [b0180] | -
EGMEACPR: Enoylglutaryl-[ACP] methyl ester reductase | Enoylglutaryl-[acyl-carrier protein] methyl ester + H+ + NADPH -> Glutaryl-[acyl-carrier protein] methyl ester + NADP+ | cytoplasm | 1.3.1.10 | fabI [b1288] | -
OPMEACPS: 3-Oxo-pimeloyl-[ACP] methyl ester synthase | Glutaryl-[acyl-carrier protein] methyl ester + H+ + Malonyl-[acyl-carrier protein] -> acyl carrier protein + CO2 + 3-Oxo-pimeloyl-[acyl-carrier protein] methyl ester | cytoplasm | 2.3.1.41 | fabB [b2323] | -
OPMEACPR: 3-Oxo-pimeloyl-[ACP] methyl ester reductase | H+ + NADPH + 3-Oxo-pimeloyl-[acyl-carrier protein] methyl ester -> 3-Hydroxypimeloyl-[acyl-carrier protein] methyl ester + NADP+ | cytoplasm | 1.1.1.100 | fabG [b1093] | -
OPMEACPD: 3-Oxo-pimeloyl-[ACP] methyl ester dehydratase | 3-Hydroxypimeloyl-[acyl-carrier protein] methyl ester -> Enoylpimeloyl-[acyl-carrier protein] methyl ester + H2O | cytoplasm | 4.2.1.59 | fabZ [b0180] | -
EPMEACPR: Enoylpimeloyl-[ACP] methyl ester reductase | Enoylpimeloyl-[acyl-carrier protein] methyl ester + H+ + NADPH -> NADP+ + Pimeloyl-[acyl-carrier protein] methyl ester | cytoplasm | 1.3.1.10 | fabI [b1288] | -
PMEACPE: Pimeloyl-[ACP] methyl ester esterase | H2O + Pimeloyl-[acyl-carrier protein] methyl ester -> Methanol + Pimeloyl-[acyl-carrier protein] | cytoplasm | 3.1.1.85 | bioH [b3412] | -
MOHMT: 3-methyl-2-oxobutanoate hydroxymethyltransferase | 3-Methyl-2-oxobutanoate + H2O + 5,10-Methylenetetrahydrofolate -> 2-Dehydropantoate + 5,6,7,8-Tetrahydrofolate | cytoplasm | 2.1.2.11 | panB [b0134] | -
DPR: 2-dehydropantoate 2-reductase | 2-Dehydropantoate + H+ + NADPH -> NADP+ + (R)-Pantoate | cytoplasm | 1.1.1.169 | panE [b0425] or ilvC [b3774] | -
NADDP: NAD diphosphatase | H2O + NAD+ -> AMP + 2 H+ + NMN | cytoplasm | 3.6.1.22 | nudC [b3996] or ligA [b2411] | -
NMNAT: nicotinamide-nucleotide adenylyltransferase | ATP + H+ + NMN -> NAD+ + Diphosphate | cytoplasm | 2.7.7.1 | nadR [b4390] or nadD [b0639] | -
NMNDA: nicotinamide-nucleotide amidase | H2O + NMN -> Ammonium + Nicotinate D-ribonucleotide | cytoplasm | 3.5.1.42 | - | -
NMNN: NMN nucleosidase | H2O + NMN -> H+ + Nicotinamide + alpha-D-Ribose 5-phosphate | cytoplasm | 3.2.2.14 | - | -
NNAM: nicotinamidase | H2O + Nicotinamide -> Nicotinate + Ammonium | cytoplasm | 3.5.1.19 | pncA [b1768] | -
NADK: NAD kinase | ATP + NAD+ -> ADP + H+ + NADP+ | cytoplasm | 2.7.1.23 | nadK [b2615] | -
NADN: NAD nucleosidase | H2O + NAD+ -> ADPribose + H+ + Nicotinamide | cytoplasm | 3.2.2.5 | - | -
NADPPPS: NADP phosphatase | H2O + NADP+ -> NAD+ + Phosphate | cytoplasm | 3.1.3.-, 3.1.3.1, 3.1.3.2 | - | -
NADS1: NAD synthase (nh3) | ATP + Deamino-NAD+ + Ammonium -> AMP + H+ + NAD+ + Diphosphate | cytoplasm | 6.3.1.5 | nadE [b1740] | -
OCTNLL: Octanoate non-lipoylated apo domain ligase | ATP + H+ + octanoate (n-C8:0) -> AMP + octanoate (protein bound) + Diphosphate | cytoplasm | - | lplA [b4386] | -
TMK: thiamine kinase | ATP + Thiamin -> ADP + H+ + Thiamin monophosphate | cytoplasm | 2.7.1.89 | thiK [b1106] | -
TYRL: tyrosine lyase | S-Adenosyl-L-methionine + NADPH + L-Tyrosine -> p-Cresol + 5'-Deoxyadenosine + dehydroglycine + H+ + L-Methionine + NADP+ | cytoplasm | 4.1.99.19 | thiG [b3991] | -